# Styrene degradation - Curtobacterium sp. 458
KEGG pathway curb00643
Organism: Curtobacterium sp. 458 (Prokaryotes > Bacteria > Actinomycetota > Curtobacterium)
Projected from a reference pathway through KEGG orthologs, so not all of it need apply to this organism.
Only part of this genome's gene assignments is listed here.
Class: Metabolism > Xenobiotics biodegradation and metabolism

Reactions:
- 3-Vinylcatechol => 2-Hydroxy-6-oxoocta-2,4,7-trienoate. 3-Vinylcatechol + Oxygen <=> 2-Hydroxy-6-oxoocta-2,4,7-trienoate (R05404, EC 1.13.11.2). Catalysed by catechol 2,3-dioxygenase: QPJ90_02075.
